# De Novo Triacylglycerol Biosynthesis TG(i-24:0/15:0/i-16:0) (SMP0104431, PW105471)

Organism: Mus musculus
Category: Metabolic

## Description
A triglyceride (TG, triacylglycerol, TAG, or triacylglyceride) is an ester derived from glycerol and three fatty acids. Triglycerides are the main constituents of body fat in humans and other animals, as well as vegetable fat. They are also present in the blood to enable the bidirectional transference of adipose fat and blood glucose from the liver, and are a major component of human skin oils (Wikipedia). De novo biosynthesis of triglycerides is also known as the phosphatidic acid pathway, and it is mainly associated with the liver and adipose tissue. All membrane-localized enzymes are coloured dark green in the image. First, dihydroxyacetone phosphate (or glycerone phosphate) from glycolysis is used by the cytosolic enzyme glycerol-3-phosphate dehydrogenase [NAD(+)] to synthesize sn-glycerol 3-phosphate. Second, the mitochondrial outer membrane enzyme glycerol-3-phosphate acyltransferase esterifies an acyl-group to the sn-1 position of sn-glycerol 3-phosphate to form 1-acyl-sn-glycerol 3-phosphate (lysophosphatidic acid or LPA). The next three steps are localized to the endoplasmic reticulum membrane. The enzyme 1-acyl-sn-glycerol-3-phosphate acyltransferase converts LPA into phosphatidic acid (1,2-diacyl-sn-glycerol 3-phosphate) by esterifying an acyl-group to the sn-2 position of the glycerol backbone. Next, magnesium-dependent phosphatidate phosphatase catalyzes the conversion of phosphatidic acid into diacylglycerol. Last, the enzyme diacylglycerol O-acyltransferase synthesizes triacylglycerol from diacylglycerol and a fatty acyl-CoA.

## Steps
1. NADH + Dihydroxyacetone phosphate + Hydrogen Ion => NAD + Glycerol 3-phosphate; enzyme: Glycerol-3-phosphate dehydrogenase [NAD(+)], cytoplasmic (Gpd1)
2. Isotetracosanoyl-CoA + Glycerol 3-phosphate => Coenzyme A + LPA(i-24:0/0:0); enzyme: Glycerol-3-phosphate acyltransferase 1, mitochondrial (Gpam)
3. Transport: LPA(i-24:0/0:0) [Mitochondrial Outer Membrane] => LPA(i-24:0/0:0) [Endoplasmic Reticulum Membrane]
4. Pentadecanoyl-CoA + LPA(i-24:0/0:0) => Coenzyme A + PA(i-24:0/15:0); enzyme: 1-acyl-sn-glycerol-3-phosphate acyltransferase beta (Agpat2)
5. Water + PA(i-24:0/15:0) => DG(i-24:0/15:0/0:0) + Phosphate; enzyme: Phosphatidate phosphatase LPIN1 (Lpin1)
6. Isohexadecanoyl-CoA + DG(i-24:0/15:0/0:0) => Coenzyme A + TG(i-24:0/15:0/i-16:0); enzyme: Diacylglycerol O-acyltransferase 1 (Dgat1)

## Linked pathways
Glycolysis via Dihydroxyacetone phosphate

## Proteins
Diacylglycerol O-acyltransferase 1 (Dgat1, Q9Z2A7); Glycerol-3-phosphate acyltransferase 1, mitochondrial (Gpam, Q61586); Phosphatidate phosphatase LPIN1 (Lpin1, Q91ZP3); 1-acyl-sn-glycerol-3-phosphate acyltransferase beta (Agpat2, Q8K3K7); Glycerol-3-phosphate dehydrogenase [NAD(+)], cytoplasmic (Gpd1, P13707)

## Metabolites
Coenzyme A; DG(i-24:0/15:0/0:0); Dihydroxyacetone phosphate; Glycerol 3-phosphate; Hydrogen Ion; Isohexadecanoyl-CoA; Isotetracosanoyl-CoA; LPA(i-24:0/0:0); NAD; NADH; PA(i-24:0/15:0); Pentadecanoyl-CoA; Phosphate; TG(i-24:0/15:0/i-16:0); Water